Lactobacillus delbrueckii subsp. bulgaricus strain Lb1-WT (Tjmoutinho/Lactobacillus): Arginine and proline metabolism
Organism: Lactobacillus delbrueckii subsp. bulgaricus
5 reactions and 4 genes.
The model file names no subsystems; reactions are grouped by the subsystem or pathway that their identifiers have in BiGG, VMH, KEGG or MetaCyc, so a group may be only a fragment of its pathway.

- Ornithine + H+ => CO2 + Putrescine in the cytosol. L-ornithine carboxy-lyase (putrescine-forming) (EC 4.1.1.17), encoded by (1585_._17_._peg_._1613 or 1585_._17_._peg_._702) or 1585_._17_._peg_._626.
- L-Glutamate5-semialdehyde => H2O + H+ + 1-Pyrroline-5-carboxylate in the cytosol. L-glutamate 5-semialdehyde dehydratase (spontaneous), no gene assigned.
- H2O + NADP + gamma-glutamyl-gamma-butyraldehyde => NADPH + 2 H+ + gamma-Glutamyl-GABA in the cytosol. gamma-glutamyl-gamma aminobutyric acid dehydrogenase (EC 1.2.1.-), encoded by 1585_._17_._peg_._547.
- H2O + NAD + 4-Aminobutanal => NADH + 2 H+ + GABA in the cytosol. 4-aminobutanal:NAD+ 1-oxidoreductase (EC 1.2.1.-, 1.2.1.19, 1.2.1.3), encoded by 1585_._17_._peg_._547.
- H2O + NAD + gamma-glutamyl-gamma-butyraldehyde => NADH + 2 H+ + gamma-Glutamyl-GABA in the cytosol. rxn05126 (EC 1.2.1.-), encoded by 1585_._17_._peg_._547.